A KEGG organism pathway
Organism: Streptococcus suis TL13 (serotype 16) (Prokaryotes > Bacteria > Bacilli > Streptococcus)
The steps and any description are KEGG's general ones. This genome's genes are matched to them by orthology.

Genes:
dnaE (TL13_1229): DNA polymerase III alpha subunit [K02337; EC 2.7.7.7]
polC (TL13_1758): DNA polymerase III alpha subunit [K03763; EC 2.7.7.7]
dnaH (TL13_1429): DNA polymerase III subunits gamma and tau [K02343; EC 2.7.7.7]
holB (TL13_1117): DNA polymerase III delta prime subunit [K02341; EC 2.7.7.7]
holA (TL13_1349): DNA polymerase III delta subunit [K02340; EC 2.7.7.7]
dnaN (TL13_0002): DNA polymerase III beta subunit [K02338; EC 2.7.7.7]
dnaC (TL13_1947): Replicative DNA helicase [K02314; EC 5.6.2.3]
TL13_1244: DNA primase [K02316; EC 2.7.7.101]
ssb (TL13_0189): Single-stranded DNA-binding protein [K03111]
ssb (TL13_1622): Single-stranded DNA-binding protein [K03111]
rnhB (TL13_0925): Ribonuclease HII [K03470; EC 3.1.26.4]
rnhC (TL13_0256): Ribonuclease HIII [K03471; EC 3.1.26.4]
polA (TL13_0621): DNA polymerase I [K02335; EC 2.7.7.7]
ligA (TL13_0786): DNA ligase [K01972; EC 6.5.1.2]

This pathway is DNA replication - Streptococcus suis TL13 (serotype 16).
KEGG pathway ssut03030
Class: Genetic Information Processing > Replication and repair
